bin.2 (chinnyy/Gapseq_sponge_MAGs): Lipopolysaccharide biosynthesis
Organism: an organism or community that the file does not name
18 reactions.
The model file names no subsystems; reactions are grouped by the subsystem or pathway that their identifiers have in BiGG, VMH, KEGG or MetaCyc, so a group may be only a fragment of its pathway.

- H2O + Phosphoenolpyruvate + D-Arabinose5-phosphate => Phosphate + 3-Deoxy-D-manno-octulosonate8-phosphate in the cytosol. phosphoenolpyruvate:D-arabinose-5-phosphate C-(1-carboxyvinyl)transferase (phosphate-hydrolysing, 2-carboxy-2-oxoethyl-forming) (EC 2.5.1.55, 4.1.2.16), no gene assigned.
- H2O + 3-Deoxy-D-manno-octulosonate8-phosphate => Phosphate + KDO in the cytosol. 3-Deoxy-D-manno-octulosonate-8-phosphate 8-phosphohydrolase (EC 3.1.3.45), no gene assigned.
- CTP + KDO => H+ + PPi + CMP-KDO in the cytosol. CTP:3-deoxy-D-manno-octulosonate cytidylyltransferase (EC 2.7.7.38), no gene assigned.
- CMP-KDO + Lipid IV(A) => H+ + CMP + KDO-lipid IV(A) in the cytosol. CMP-3-deoxy-D-manno-oct-2-ulosonate:lipid IVA 3-deoxy-D-manno-oct-2-ulosonate transferase (EC 2.4.99.12), no gene assigned.
- CMP-KDO + KDO-lipid IV(A) => H+ + CMP + kdo2-lipid iva in the cytosol. CMP-3-deoxy-D-manno-oct-2-ulosonate:(KDO)-lipid IVA 3-deoxy-D-manno-oct-2-ulosonate transferase (EC 2.4.99.13), no gene assigned.
- Dodecanoyl-ACP + kdo2-lipid iva => ACP + Lauroyl-KDO2-lipid IV(A) in the cytosol. Endotoxin Synthesis (lauroyl transferase) (EC 2.3.1.-, 2.3.1.241), no gene assigned.
- Myristoyl-ACP + Lauroyl-KDO2-lipid IV(A) => ACP + kdo2-lipid a in the cytosol. Endotoxin Synthesis (myristoyl transferase) (EC 2.3.1.-), no gene assigned.
- Sedoheptulose7-phosphate <=> D-Glycero-D-manno-heptose7-phosphate in the cytosol. D-glycero-beta-D-manno-heptose-7-phosphate aldose-ketose-isomerase (EC 5.3.1.28), no gene assigned.
- ATP + D-Glycero-D-manno-heptose7-phosphate => H+ + ADP + D-Glycero-D-manno-heptose1-7-bisphosphate in the cytosol. ATP:D-glycero-beta-D-manno-heptose 7-phosphate 1-phosphotransferase (EC 2.7.1.167), no gene assigned.
- H2O + D-Glycero-D-manno-heptose1-7-bisphosphate => Phosphate + D-Glycero-D-manno-heptose1-phosphate in the cytosol. D-glycero-beta-D-manno-heptose 1,7-bisphosphate 7-phosphohydrolase (EC 3.1.3.82), no gene assigned.
- ATP + D-Glycero-D-manno-heptose1-phosphate <=> PPi + ADP-D-glycero-D-manno-heptose in the cytosol. ATP:D-glycero-beta-D-manno-heptose 1-phosphate adenylyltransferase (EC 2.7.7.70), no gene assigned.
- ADP-D-glycero-D-manno-heptose <=> ADP-L-glycero-D-manno-heptose in the cytosol. ADP-D-glycero-D-manno-heptose 6-epimerase (EC 5.1.3.20), no gene assigned.
- HMA + UDP-N-acetylglucosamine => ACP + UDP-3-O-(beta-hydroxymyristoyl)-N-acetylglucosamine in the cytosol. (R)-3-Hydroxytetradecanoly-[acyl-carrier-protein]:UDP-N-acetyl-glucosamine 3-O-(3-hydroxytetradecanoyl)transferase (EC 2.3.1.129), no gene assigned.
- H2O + UDP-3-O-(beta-hydroxymyristoyl)-N-acetylglucosamine <=> Acetate + UDP-3-O-(beta-hydroxymyristoyl)-D-glucosamine in the cytosol. UDP-3-O-[(3R)-3-hydroxymyristoyl]-N-acetylglucosamine amidohydrolase (EC 3.5.1.108), no gene assigned.
- HMA + UDP-3-O-(beta-hydroxymyristoyl)-D-glucosamine => H+ + ACP + UDP-2,3-bis(3-hydroxytetradecanoyl)glucosamine in the cytosol. (3R)-3-hydroxymyristoyl-[acyl-carrier protein]:UDP-3-O-[(3R)-3-hydroxymyristoyl]-alpha-D-glucosamine N-acetyltransferase (EC 2.3.1.191), no gene assigned.
- H2O + UDP-2,3-bis(3-hydroxytetradecanoyl)glucosamine => 2 H+ + UMP + Lipid X in the cytosol. UDP-2,3-bis[(3R)-3-hydroxymyristoyl]-alpha-D-glucosamine 2,3-bis[(3R)-3-hydroxymyristoyl]-beta-D-glucosaminyl 1-phosphate phosphohydrolase (EC 3.6.1.54), no gene assigned.
- UDP-2,3-bis(3-hydroxytetradecanoyl)glucosamine + Lipid X <=> UDP + Lipid A disaccharide in the cytosol. UDP-2,3-bis(3-hydroxytetradecanoyl)glucosamine:2,3-bis-(3-hydroxytetradecanoyl)-alpha-D-glucosaminyl-1-phosphate 2,3-bis(3-hydroxytetradecanoyl)-glucosaminyltransferase (EC 2.4.1.182), no gene assigned.
- ATP + Lipid A disaccharide => H+ + ADP + Lipid IV(A) in the cytosol. ATP:2,3,2',3'-tetrakis(3-hydroxytetradecanoyl)-D-glucosaminyl-beta-D-1,6-glucosaminyl-alpha-phosphate 4-O'-phosphotransferase (EC 2.7.1.130), no gene assigned.